GCF_001421905 (apachecolab/GEM-Generation-Pipeline): Fatty Acid Metabolism
Organism: an organism or community that the file does not name
120 reactions and 8 genes.
The model file names no subsystems; reactions are grouped by the subsystem or pathway that their identifiers have in BiGG, VMH, KEGG or MetaCyc, so a group may be only a fragment of its pathway.

1. Acyl CoA dehydrogenase  acyl CoA dehydrogenase  oleicyl CoA   C181d9 (ACOAD26f)
   Flavin adenine dinucleotide oxidized + Octadecenoyl-CoA (n-C18:1CoA) <=> Flavin adenine dinucleotide reduced + Trans cis octadeca 2 9 dienoyl CoA  (cytosol)
   Genes: WP_056145495.1

2. 3 hydroxyacyl CoA dehydratase  3 hydroxy  9Z  octadecenyl CoA (ECOAH29)
   S 3 hydroxy 9Z octadecenyl CoA <=> H2O + Trans cis octadeca 2 9 dienoyl CoA  (cytosol)
   Genes: WP_056147194.1

3. 3 hydroxyacyl CoA dehydratase  3 hydroxy  11Z  octadecenyl CoA (ECOAH25)
   3 hydroxy 11Z octadecenyl CoA <=> H2O + Trans cis octadeca 2 11 dienoyl CoA  (cytosol)
   Genes: WP_056147194.1

4. Acyl CoA dehydrogenase  vaccenyl CoA (ACOAD22f)
   Flavin adenine dinucleotide oxidized + Vaccenyl coenzyme A <=> Flavin adenine dinucleotide reduced + Trans cis octadeca 2 11 dienoyl CoA  (cytosol)
   Genes: WP_056145495.1

5. 3 hydroxyacyl CoA dehydratase  3 hydroxy  9Z  hexadecenyl CoA (ECOAH26)
   S 3 hydroxy 9Z hexadecenyl CoA <=> H2O + (E)-hexadec-2-enoyl-CoA  (cytosol)
   Genes: WP_056147194.1

6. Acyl CoA dehydrogenase  cis hexadec 9 enoyl CoA (ACOAD23f)
   Flavin adenine dinucleotide oxidized + Hexadecenoyl-CoA (n-C16:1CoA) <=> Flavin adenine dinucleotide reduced + (E)-hexadec-2-enoyl-CoA  (cytosol)
   Genes: WP_056145495.1

7. 3 hydroxyacyl CoA dehydratase  3 hydroxy  7Z  tetradecenyl CoA (ECOAH27)
   S 3 hydroxy 7Z tetradecenyl CoA <=> H2O + Trans cis tetradeca 2 7 dienoyl CoA  (cytosol)
   Genes: WP_056147194.1

8. Acyl CoA dehydrogenase  cis tetradec 7 enoyl CoA (ACOAD24f)
   Flavin adenine dinucleotide oxidized + Tetradecenoyl-CoA (n-C14:1CoA) <=> Flavin adenine dinucleotide reduced + Trans cis tetradeca 2 7 dienoyl CoA  (cytosol)
   Genes: WP_056145495.1

9. 3 hydroxyacyl CoA dehydratase  3 hydroxy  5Z  dodedecenyl CoA (ECOAH28)
   S 3 hydroxy 5Z dodedecenyl CoA <=> Trans cis dodedeca 2 5 dienoyl CoA + H2O  (cytosol)
   Genes: WP_056147194.1

10. Acyl CoA dehydrogenase  cis dodedec 5 enoyl CoA  C121d5 (ACOAD25f)
   Cis dodedec 5 enoyl CoA + Flavin adenine dinucleotide oxidized + H+ <=> Trans cis dodedeca 2 5 dienoyl CoA + Flavin adenine dinucleotide reduced  (cytosol)
   Genes: WP_056145495.1

11. 3 hydroxyacyl CoA dehydratase  3 hydroxy  7Z  hexadecenyl CoA (ECOAH30)
   S 3 hydroxy 7Z hexadecenyl CoA <=> H2O + Trans cis hexadeca 2 7 dienoyl CoA  (cytosol)
   Genes: WP_056147194.1

12. Acyl CoA dehydrogenase  cis hexadec 7 enoyl CoA (ACOAD27f)
   Flavin adenine dinucleotide oxidized + Cis hexadec 7 enoyl CoA <=> Flavin adenine dinucleotide reduced + Trans cis hexadeca 2 7 dienoyl CoA  (cytosol)
   Genes: WP_056145495.1

13. 3 hydroxyacyl CoA dehydratase  3 hydroxy  5Z  tetradecenyl CoA (ECOAH31)
   3-hydroxy-(5Z)-dodecenoyl-CoA <=> H2O + Trans cis tetradeca 2 5 dienoyl CoA  (cytosol)
   Genes: WP_056147194.1

14. Acyl CoA dehydrogenase  cis tetradec 5 enoyl CoA (ACOAD28f)
   Flavin adenine dinucleotide oxidized + Cis tetradec 5 enoyl CoATetradecenoyl CoA n C141d5CoA <=> Flavin adenine dinucleotide reduced + Trans cis tetradeca 2 5 dienoyl CoA  (cytosol)
   Genes: WP_056145495.1

15. 3 hydroxyacyl CoA dehydratase  3 hydroxy  6Z  octadecenyl CoA (ECOAH32)
   S 3 hydroxy 6Z octadecenyl CoA <=> H2O + Trans cis octadeca 2 6 dienoyl CoA  (cytosol)
   Genes: WP_056147194.1

16. Acyl CoA dehydrogenase  petroselenyl CoA (ACOAD29f)
   Flavin adenine dinucleotide oxidized + Petroselenic coenzyme A + 2 H+ <=> Flavin adenine dinucleotide reduced + Trans cis octadeca 2 6 dienoyl CoA  (cytosol)
   Genes: WP_056145495.1

17. 3 hydroxyacyl CoA dehydratase  3 hydroxy  4Z  hexadecenyl CoA (ECOAH33)
   S 3 hydroxy 4Z hexadecenyl CoA <=> H2O + Trans cis hexadeca 2 4 dienoyl CoA  (cytosol)
   Genes: WP_056147194.1

18. Acyl CoA dehydrogenase  cis hexadec 4 enoyl CoA (ACOAD30f)
   Flavin adenine dinucleotide oxidized + Cis hexadec 4 enoyl CoA + H+ <=> Flavin adenine dinucleotide reduced + Trans cis hexadeca 2 4 dienoyl CoA  (cytosol)
   Genes: WP_056145495.1

19. 3 hydroxyacyl CoA dehydratase  3 hydroxy  9Z 12Z  octadec dienyl CoA (ECOAH34)
   S 3 hydroxy 9Z 12Z octadecedienyl CoA <=> H2O + Trans cis cis octadeca 2 9 12 trienoyl CoA  (cytosol)
   Genes: WP_056147194.1

20. Acyl CoA dehydrogenase  linoleic coenzyme A (ACOAD31f)
   Flavin adenine dinucleotide oxidized + Linoleic coenzyme A <=> Flavin adenine dinucleotide reduced + Trans cis cis octadeca 2 9 12 trienoyl CoA + 2 H+  (cytosol)
   Genes: WP_056145495.1

21. 3 hydroxyacyl CoA dehydratase  3 hydroxy  7Z 10Z  hexadec dienyl CoA (ECOAH35)
   3-hydroxy-(7Z,10Z)-hexadecadienoyl-CoA <=> H2O + Trans cis cis hexadeca 2 7 10 trienoyl CoA  (cytosol)
   Genes: WP_056147194.1

22. Acyl CoA dehydrogenase  cis cis hexadec 7 10 dienoyl CoA (ACOAD32f)
   Flavin adenine dinucleotide oxidized + Cis cis hexadec 7 10 dienoyl CoA <=> Flavin adenine dinucleotide reduced + Trans cis cis hexadeca 2 7 10 trienoyl CoA  (cytosol)
   Genes: WP_056145495.1

23. 3 hydroxyacyl CoA dehydratase  3 hydroxy  5Z 8Z  tetradec dienyl CoA (ECOAH36)
   S 3 hydroxy 5Z 8Z tetradecedienyl CoA <=> H2O + Trans cis cis tetradec 2 5 8 trienoyl CoA  (cytosol)
   Genes: WP_056147194.1

24. Acyl CoA dehydrogenase  cis cis tetradec 5 8 dienoyl CoA (ACOAD33f)
   Flavin adenine dinucleotide oxidized + Cis cis tetradec 5 8 dienoyl CoA <=> Flavin adenine dinucleotide reduced + Trans cis cis tetradec 2 5 8 trienoyl CoA  (cytosol)
   Genes: WP_056145495.1

25. 3 hydroxyacyl CoA dehydratase  3 hydroxy  6Z  dodedecenyl CoA (ECOAH37)
   S 3 hydroxy 6Z dodedecenyl CoA <=> Trans cis dodedec 2 6 dienoyl CoA + H2O  (cytosol)
   Genes: WP_056147194.1

26. 3 hydroxyacyl CoA dehydratase  3 hydroxy  4Z  decenyl CoA (ECOAH38)
   3 Hydroxy 4Z decenoyl CoA <=> 2 trans 4 cis decadienoyl CoA + H2O  (cytosol)
   Genes: WP_056147194.1

27. 2 4 dienoyl CoA reductase (24DECOAR)
   2 trans 4 cis decadienoyl CoA + H+ + Nicotinamide adenine dinucleotide phosphate - reduced => Trans-Dec-2-enoyl-CoA + Nicotinamide adenine dinucleotide phosphate  (cytosol)
   Genes: WP_056142472.1

28. Acyl CoA dehydrogenase  4 cis decenoyl CoA (ACOAD34f)
   4 cis decenoyl CoA + Flavin adenine dinucleotide oxidized + 2 H+ <=> 2 trans 4 cis decadienoyl CoA + Flavin adenine dinucleotide reduced  (cytosol)
   Genes: WP_056145495.1

29. Fatty acid CoA ligase  octadecenoate transport via vectoral Co A coupling (FACOAL181d11tpp)
   ATP [cytosol] + Coenzyme A [cytosol] + H+ [periplasm] + Vaccenic acid [periplasm] => AMP [cytosol] + H+ [cytosol] + Diphosphate [cytosol] + Vaccenyl coenzyme A [cytosol]

30. Fatty acid CoA ligase  petroselenic acid transport via vectoral Co A coupling (FACOAL181d6t2pp)
   ATP [cytosol] + Coenzyme A [cytosol] + H+ [periplasm] + Petroselaidic acid [periplasm] => AMP [cytosol] + H+ [cytosol] + Diphosphate [cytosol] + Petroselenic coenzyme A [cytosol]

31. Fatty acid CoA ligase  linoleic acid transport via vectoral Co A coupling (FACOAL182t2pp)
   ATP [cytosol] + Coenzyme A [cytosol] + H+ [periplasm] + Linoleic acid (all cis C18:2) n-6 [periplasm] => AMP [cytosol] + H+ [cytosol] + Linoleic coenzyme A [cytosol] + Diphosphate [cytosol]

32. Fatty acid  CoA ligase  pentanoate (FACOAL50i)
   ATP + Coenzyme A + Pentanoate => AMP + Diphosphate + Pentanoyl-CoA  (cytosol)

33. Fatty acid  CoA ligase  nonanoic acid transport via vectoral Co A coupling (FACOAL90t2pp)
   ATP [cytosol] + Coenzyme A [cytosol] + H+ [periplasm] + Nonanoate [periplasm] => AMP [cytosol] + H+ [cytosol] + Nonanoyl CoA [cytosol] + Diphosphate [cytosol]

34. Acyl CoA dehydrogenase  nonanoyl CoA (ACOAD11f)
   Flavin adenine dinucleotide oxidized + Nonanoyl CoA <=> Flavin adenine dinucleotide reduced + Nona 2 enoyl CoA + 2 H+  (cytosol)
   Genes: WP_056145495.1

35. 3 hydroxyacyl CoA dehydratase  3 hydroxynonanoyl CoA (ECOAH15)
   H2O + Nona 2 enoyl CoA <=> 3 Hydroxynonanoyl CoA  (cytosol)
   Genes: WP_056147194.1

36. 3 hydroxyacyl CoA dehydrogenase  3 oxononaryl CoA (HACD11i)
   3 Hydroxynonanoyl CoA + Nicotinamide adenine dinucleotide => 3 Oxononanoyl CoA + H+ + Nicotinamide adenine dinucleotide - reduced  (cytosol)
   Genes: WP_056139014.1

37. Acetyl CoA C acyltransferase  3 oxononaryl CoA (KAT11)
   3 Oxononanoyl CoA + Coenzyme A => Acetyl-CoA + Heptanoyl-COA  (cytosol)
   Genes: WP_056142885.1

38. Fatty acid synthase  n C80   lumped reaction (FAS80_L), EC 2.3.1.85
   Acetyl-CoA + 8 H+ + 3 Malonyl CoA + 6 Nicotinamide adenine dinucleotide phosphate - reduced => 3 CO2 + 4 Coenzyme A + 2 H2O + 6 Nicotinamide adenine dinucleotide phosphate + Octanoate (n-C8:0)  (cytosol)
   Genes: WP_019921568.1 or WP_056137390.1

39. Fatty acid synthase  n C100 (FAS100), EC 2.3.1.85
   3 H+ + Malonyl CoA + 2 Nicotinamide adenine dinucleotide phosphate - reduced + Octanoate (n-C8:0) => CO2 + Coenzyme A + Decanoate (n-C10:0) + H2O + 2 Nicotinamide adenine dinucleotide phosphate  (cytosol)
   Genes: WP_019921568.1 or WP_056137390.1

40. Fatty acid synthase  n C120 (FAS120), EC 2.3.1.85
   Decanoate (n-C10:0) + 3 H+ + Malonyl CoA + 2 Nicotinamide adenine dinucleotide phosphate - reduced => CO2 + Coenzyme A + Dodecanoate (n-C12:0) + H2O + 2 Nicotinamide adenine dinucleotide phosphate  (cytosol)
   Genes: WP_019921568.1 or WP_056137390.1

41. Fatty acid synthase  n C140 (FAS140), EC 2.3.1.85
   Dodecanoate (n-C12:0) + 3 H+ + Malonyl CoA + 2 Nicotinamide adenine dinucleotide phosphate - reduced => CO2 + Coenzyme A + H2O + 2 Nicotinamide adenine dinucleotide phosphate + Tetradecanoate (n-C14:0)  (cytosol)
   Genes: WP_019921568.1 or WP_056137390.1

42. Fatty acid synthase  n C160 (FAS160), EC 2.3.1.85
   3 H+ + Malonyl CoA + 2 Nicotinamide adenine dinucleotide phosphate - reduced + Tetradecanoate (n-C14:0) => CO2 + Coenzyme A + H2O + Hexadecanoate (n-C16:0) + 2 Nicotinamide adenine dinucleotide phosphate  (cytosol)
   Genes: WP_019921568.1 or WP_056137390.1

43. Fatty acid synthase  n C180 (FAS180), EC 2.3.1.85
   3 H+ + Hexadecanoate (n-C16:0) + Malonyl CoA + 2 Nicotinamide adenine dinucleotide phosphate - reduced => CO2 + Coenzyme A + H2O + 2 Nicotinamide adenine dinucleotide phosphate + Octadecanoate (n-C18:0)  (cytosol)
   Genes: WP_019921568.1 or WP_056137390.1

44. Fatty acid synthase  n C181 (FAS181)
   4 H+ + Hexadecanoate (n-C16:0) + Malonyl CoA + 3 Nicotinamide adenine dinucleotide phosphate - reduced + O2 => CO2 + Coenzyme A + 3 H2O + 3 Nicotinamide adenine dinucleotide phosphate + Octadecenoate (n-C18:1)  (cytosol)
   Genes: WP_056137390.1

45. Fatty acid synthase  n C161 (FAS161)
   4 H+ + Malonyl CoA + 3 Nicotinamide adenine dinucleotide phosphate - reduced + O2 + Tetradecanoate (n-C14:0) => CO2 + Coenzyme A + 3 H2O + Hexadecenoate (n-C16:1) + 3 Nicotinamide adenine dinucleotide phosphate  (cytosol)
   Genes: WP_056137390.1

46. Acyl CoA dehydrogenase  heptanoyl CoA (ACOAD10f)
   Flavin adenine dinucleotide oxidized + Heptanoyl-COA + 2 H+ <=> Flavin adenine dinucleotide reduced + Hep 2 enoyl CoA  (cytosol)
   Genes: WP_056145495.1

47. 3 hydroxyacyl CoA dehydratase  3 hydroxyheptanoyl CoA (ECOAH14)
   H2O + Hep 2 enoyl CoA <=> 3 Hydroxyheptanoyl CoA  (cytosol)
   Genes: WP_056147194.1

48. 3 hydroxyacyl CoA dehydrogenase   3 oxoheptaryl CoA (HACD10i)
   3 Hydroxyheptanoyl CoA + Nicotinamide adenine dinucleotide => 3 oxoheptanoyl CoA + H+ + Nicotinamide adenine dinucleotide - reduced  (cytosol)
   Genes: WP_056139014.1

49. Acetyl CoA C acyltransferase  3 oxoheptaryl CoA (KAT10)
   3 oxoheptanoyl CoA + Coenzyme A => Acetyl-CoA + Pentanoyl-CoA  (cytosol)
   Genes: WP_056142885.1

50. Fatty acid  CoA ligase  Phenyl decanoate transport via vectoral Co A coupling (FACOALP100t2pp)
   ATP [cytosol] + Coenzyme A [cytosol] + H+ [periplasm] + 10 Phenyldecanoic acid [periplasm] => AMP [cytosol] + H+ [cytosol] + Phenyl Decanoyl CoA Phe C100CoA [cytosol] + Diphosphate [cytosol]

51. Acyl CoA dehydrogenase  Phenyldecanoyl CoA (ACOAD12f)
   Flavin adenine dinucleotide oxidized + Phenyl Decanoyl CoA Phe C100CoA + 2 H+ <=> Flavin adenine dinucleotide reduced + Phenyl deca 2 enoyl CoA  (cytosol)
   Genes: WP_056145495.1 or WP_056146930.1

52. 3 hydroxyacyl CoA dehydratase  3 hydroxyphenyldecanoyl CoA (ECOAH16)
   H2O + Phenyl deca 2 enoyl CoA <=> 3 Hydroxyphenyldecanoyl CoA  (cytosol)
   Genes: WP_056147194.1

53. 3 hydroxyacyl CoA dehydrogenase  3 oxophenydecanoyl CoA (HACD12i)
   3 Hydroxyphenyldecanoyl CoA + Nicotinamide adenine dinucleotide => 3 Oxophenyldecanoyl CoA + H+ + Nicotinamide adenine dinucleotide - reduced  (cytosol)

54. Acetyl CoA C acyltransferase  3 oxophenyldecanoyl CoA (KAT12)
   3 Oxophenyldecanoyl CoA + Coenzyme A => Acetyl-CoA + Phenyl Octanoyl CoA Phe C80CoA  (cytosol)

55. Acyl CoA dehydrogenase  Phenyloctanoyl CoA (ACOAD14f)
   Flavin adenine dinucleotide oxidized + Phenyl Octanoyl CoA Phe C80CoA + 2 H+ <=> Flavin adenine dinucleotide reduced + Phenyl octa 2 enoyl CoA  (cytosol)
   Genes: WP_056145495.1 or WP_056146930.1

56. 3 hydroxyacyl CoA dehydratase  3 hydroxyphenyloctanoyl CoA (ECOAH18)
   H2O + Phenyl octa 2 enoyl CoA <=> 3 Hydroxyphenyloctanoyl CoA  (cytosol)
   Genes: WP_056147194.1

57. 3 hydroxyacyl CoA dehydrogenase  3 oxophenyoctanoyl CoA (HACD14i)
   3 Hydroxyphenyloctanoyl CoA + Nicotinamide adenine dinucleotide => 3 Oxophenyloctanoyl CoA + H+ + Nicotinamide adenine dinucleotide - reduced  (cytosol)

58. Acetyl CoA C acyltransferase  3 oxophenyloctanoyl CoA (KAT14)
   3 Oxophenyloctanoyl CoA + Coenzyme A => Acetyl-CoA + Phenyl Hexanoyl CoA Phe C160CoA  (cytosol)

59. Acyl CoA dehydrogenase  Phenylhexanoyl CoA (ACOAD16f)
   Flavin adenine dinucleotide oxidized + Phenyl Hexanoyl CoA Phe C160CoA + 2 H+ <=> Flavin adenine dinucleotide reduced + Phenyl hexa 2 enoyl CoA  (cytosol)
   Genes: WP_056145495.1 or WP_056146930.1

60. 3 hydroxyacyl CoA dehydratase  3 hydroxyphenylhexanoyl CoA (ECOAH20)
   H2O + Phenyl hexa 2 enoyl CoA <=> 3 Hydroxyphenylhexanoyl CoA  (cytosol)
   Genes: WP_056147194.1

61. 3 hydroxyacyl CoA dehydrogenase  3 oxophenyhexanoyl CoA (HACD16i)
   3 Hydroxyphenylhexanoyl CoA + Nicotinamide adenine dinucleotide => 3 Oxophenylhexanoyl CoA + H+ + Nicotinamide adenine dinucleotide - reduced  (cytosol)

62. Acetyl CoA C acyltransferase  3 oxophenylhexanoyl CoA (KAT16)
   3 Oxophenylhexanoyl CoA + Coenzyme A => Acetyl-CoA + 4 Phenyl butyryl CoA Phe C4CoA  (cytosol)

63. Acyl CoA dehydrogenase  Phenylbutyryl CoA (ACOAD18f)
   Flavin adenine dinucleotide oxidized + 4 Phenyl butyryl CoA Phe C4CoA + 2 H+ <=> Flavin adenine dinucleotide reduced + 4 Phenyl but 2 enoyl CoA  (cytosol)
   Genes: WP_056145495.1 or WP_056146930.1

64. 3 hydroxyacyl CoA dehydratase  3 hydroxyphenylbutyryl CoA (ECOAH22)
   H2O + 4 Phenyl but 2 enoyl CoA <=> 3 Hydroxyphenylbutanoyl CoA  (cytosol)
   Genes: WP_056147194.1

65. 3 hydroxyacyl CoA dehydrogenase  3 oxophenybutyryl CoA (HACD18i)
   3 Hydroxyphenylbutanoyl CoA + Nicotinamide adenine dinucleotide => 3 Oxophenylbutanoyl CoA + H+ + Nicotinamide adenine dinucleotide - reduced  (cytosol)

66. Acetyl CoA C acyltransferase  3 oxophenylbutyryl CoA (KAT18)
   3 Oxophenylbutanoyl CoA + Coenzyme A => Acetyl-CoA + Phenylacetyl-CoA  (cytosol)

67. Fatty acid  CoA ligase  Phenyl nonanoate transport via vectoral Co A coupling (FACOALP90t2pp)
   ATP [cytosol] + Coenzyme A [cytosol] + H+ [periplasm] + 9 Phenylnonanoic acid [periplasm] => AMP [cytosol] + H+ [cytosol] + Phenyl nonanoyl CoA Phe C90CoA [cytosol] + Diphosphate [cytosol]

68. Acyl CoA dehydrogenase  Phenylnonanoyl CoA (ACOAD13f)
   Flavin adenine dinucleotide oxidized + Phenyl nonanoyl CoA Phe C90CoA + 2 H+ <=> Flavin adenine dinucleotide reduced + Phenyl nona 2 enoyl CoA  (cytosol)
   Genes: WP_056145495.1 or WP_056146930.1

69. 3 hydroxyacyl CoA dehydratase  3 hydroxyphenylnonanoyl CoA (ECOAH17)
   H2O + Phenyl nona 2 enoyl CoA <=> 3 Hydroxyphenylnonanoyl CoA  (cytosol)
   Genes: WP_056147194.1

70. 3 hydroxyacyl CoA dehydrogenase  3 oxophenynonanoyl CoA (HACD13i)
   3 Hydroxyphenylnonanoyl CoA + Nicotinamide adenine dinucleotide => 3 Oxophenylnonanoyl CoA + H+ + Nicotinamide adenine dinucleotide - reduced  (cytosol)

71. Acetyl CoA C acyltransferase  3 oxophenylnonanoyl CoA (KAT13)
   3 Oxophenylnonanoyl CoA + Coenzyme A => Acetyl-CoA + Phenyl Heptanoyl CoA Phe C70CoA  (cytosol)

72. Acyl CoA dehydrogenase  Phenylheptanoyl CoA (ACOAD15f)
   Flavin adenine dinucleotide oxidized + Phenyl Heptanoyl CoA Phe C70CoA + 2 H+ <=> Flavin adenine dinucleotide reduced + Phenyl hepta 2 enoyl CoA  (cytosol)
   Genes: WP_056145495.1 or WP_056146930.1

73. 3 hydroxyacyl CoA dehydratase  3 hydroxyphenylheptanoyl CoA (ECOAH19)
   H2O + Phenyl hepta 2 enoyl CoA <=> 3 Hydroxyphenylheptanoyl CoA  (cytosol)
   Genes: WP_056147194.1

74. 3 hydroxyacyl CoA dehydrogenase  3 oxophenyheptanoyl CoA (HACD15i)
   3 Hydroxyphenylheptanoyl CoA + Nicotinamide adenine dinucleotide => 3 Oxophenylheptanoyl CoA + H+ + Nicotinamide adenine dinucleotide - reduced  (cytosol)

75. Acetyl CoA C acyltransferase  3 oxophenylheptanoyl CoA (KAT15)
   3 Oxophenylheptanoyl CoA + Coenzyme A => Acetyl-CoA + Phenyl Pentanoyl CoA Phe C50CoA  (cytosol)

76. Acyl CoA dehydrogenase  Phenylpentanoyl CoA (ACOAD17f)
   Flavin adenine dinucleotide oxidized + Phenyl Pentanoyl CoA Phe C50CoA + 2 H+ <=> Flavin adenine dinucleotide reduced + Phenyl pent 2 enoyl CoA  (cytosol)
   Genes: WP_056145495.1 or WP_056146930.1

77. 3 hydroxyacyl CoA dehydratase  3 hydroxyphenylpentanoyl CoA (ECOAH21)
   H2O + Phenyl pent 2 enoyl CoA <=> 3 Hydroxyphenylpentanoyl CoA  (cytosol)
   Genes: WP_056147194.1

78. 3 hydroxyacyl CoA dehydrogenase  3 oxophenypentanoyl CoA (HACD17i)
   3 Hydroxyphenylpentanoyl CoA + Nicotinamide adenine dinucleotide => 3 Oxophenylpentanoyl CoA + H+ + Nicotinamide adenine dinucleotide - reduced  (cytosol)

79. Acetyl CoA C acyltransferase  3 oxophenylpentaoyl CoA (KAT17)
   3 Oxophenylpentanoyl CoA + Coenzyme A => Acetyl-CoA + 3 Phenyl propionyl CoA Phe C30 CoA  (cytosol)

80. Acyl CoA dehydrogenase  Phenylpropionyl CoA (ACOAD19f)
   Flavin adenine dinucleotide oxidized + 3 Phenyl propionyl CoA Phe C30 CoA + 2 H+ <=> Cinnamoyl CoA + Flavin adenine dinucleotide reduced  (cytosol)
   Genes: WP_056145495.1 or WP_056146930.1

81. Cinnamoyl CoA Hydrolase (CINNMCOAH)
   Cinnamoyl CoA + H2O => Trans-Cinnamate + Coenzyme A + H+  (cytosol)

82. Fatty acid  CoA ligase  6 acetylthiohexanoate transport via vectoral Co A coupling (FACOALT60t2pp)
   6 acetylthiohexanoic acid [periplasm] + ATP [cytosol] + Coenzyme A [cytosol] + H+ [periplasm] => 6 Acetylthiohexanoyl CoA [cytosol] + AMP [cytosol] + H+ [cytosol] + Diphosphate [cytosol]

83. Acyl CoA dehydrogenase  6 acetylthiohexanoyl CoA (ACOAD20f)
   6 Acetylthiohexanoyl CoA + Flavin adenine dinucleotide oxidized + 2 H+ <=> 6 acetylthiohex 2 enoyl CoA + Flavin adenine dinucleotide reduced  (cytosol)
   Genes: WP_056145495.1

84. 3 hydroxyacyl CoA dehydratase  3 hydroxy 6 acetylthiohexanoyl CoA (ECOAH23)
   6 acetylthiohex 2 enoyl CoA + H2O <=> 3 Hydroxy 6 acetylthiohexanoyl CoA  (cytosol)
   Genes: WP_056147194.1

85. 3 hydroxyacyl CoA dehydrogenase  3 oxo 6acetylthiohexanoyl CoA (HACD19i)
   3 Hydroxy 6 acetylthiohexanoyl CoA + Nicotinamide adenine dinucleotide => 3 Oxo 6 acetylthiohexanoyl CoA + H+ + Nicotinamide adenine dinucleotide - reduced  (cytosol)
   Genes: WP_056139014.1

86. Acetyl CoA C acyltransferase  3 oxo 6 acetylthiohexanoyl CoA (KAT19)
   3 Oxo 6 acetylthiohexanoyl CoA + Coenzyme A => 4 Acetylthiobutanoyl CoA + Acetyl-CoA  (cytosol)
   Genes: WP_056142885.1

87. Acyl CoA dehydrogenase  4 acetylthiobutanoyl CoA (ACOAD21f)
   4 Acetylthiobutanoyl CoA + Flavin adenine dinucleotide oxidized + 2 H+ <=> 4 acetylthiobut 2 enoyl CoA + Flavin adenine dinucleotide reduced  (cytosol)
   Genes: WP_056145495.1

88. 3 hydroxyacyl CoA dehydratase  3 hydroxy 4 acetylthiobutanoyl CoA (ECOAH24)
   4 acetylthiobut 2 enoyl CoA + H2O <=> 3 Hydroxy 4 acetylthiobutanyl CoA  (cytosol)
   Genes: WP_056147194.1

89. 3 hydroxyacyl CoA dehydrogenase  3 oxo  11Z  octadecenyl CoA (HACD20i)
   3 hydroxy 11Z octadecenyl CoA + Nicotinamide adenine dinucleotide => 3 oxo 11Z octadecenyl CoA + H+ + Nicotinamide adenine dinucleotide - reduced  (cytosol)
   Genes: WP_056139014.1

90. Acetyl CoA C acyltransferase  cis hexadec 9 enoyl CoA (KAT20)
   3 oxo 11Z octadecenyl CoA + Coenzyme A => Acetyl-CoA + Hexadecenoyl-CoA (n-C16:1CoA)  (cytosol)
   Genes: WP_056142885.1

91. 3 hydroxyacyl CoA dehydrogenase  3 oxo  9Z  hexadecenyl CoA (HACD21i)
   S 3 hydroxy 9Z hexadecenyl CoA + Nicotinamide adenine dinucleotide => 3 oxo 9Z hexadecenyl CoA + H+ + Nicotinamide adenine dinucleotide - reduced  (cytosol)
   Genes: WP_056139014.1

92. Acetyl CoA C acyltransferase  cis tetradec 7 enoyl CoA (KAT21)
   3 oxo 9Z hexadecenyl CoA + Coenzyme A => Acetyl-CoA + Tetradecenoyl-CoA (n-C14:1CoA)  (cytosol)
   Genes: WP_056142885.1

93. 3 hydroxyacyl CoA dehydrogenase  3 oxo  7Z  tetradecenyl CoA (HACD22i)
   S 3 hydroxy 7Z tetradecenyl CoA + Nicotinamide adenine dinucleotide => 3 oxo 7Z tetradecenyl CoA + H+ + Nicotinamide adenine dinucleotide - reduced  (cytosol)
   Genes: WP_056139014.1

94. Acetyl CoA C acyltransferase  cis dodedec 5 enoyl CoA  C121d5 (KAT22)
   3 oxo 7Z tetradecenyl CoA + Coenzyme A => Acetyl-CoA + Cis dodedec 5 enoyl CoA  (cytosol)
   Genes: WP_056142885.1

95. 3 hydroxyacyl CoA dehydrogenase  3 oxo  5Z  dodedecenyl CoA (HACD23i)
   S 3 hydroxy 5Z dodedecenyl CoA + Nicotinamide adenine dinucleotide => 3 oxo 5Z dodedecenyl CoA + H+ + Nicotinamide adenine dinucleotide - reduced  (cytosol)
   Genes: WP_056139014.1

96. Acetyl CoA C acyltransferase  cis dec 3 enoyl CoA  C101d3 (KAT23)
   3 oxo 5Z dodedecenyl CoA + Coenzyme A => Acetyl-CoA + 1-decanoyl-CoA  (cytosol)
   Genes: WP_056142885.1

97. Decenyl coa cis trans isomerization  cis dec 3 enoyl CoA (23CTI1)
   1-decanoyl-CoA => Trans-Dec-2-enoyl-CoA + H+  (cytosol)

98. 3 hydroxyacyl CoA dehydrogenase  3 oxo  9Z  octadecenyl CoA (HACD24i)
   S 3 hydroxy 9Z octadecenyl CoA + Nicotinamide adenine dinucleotide => 3 oxo 9Z octadecenyl CoA + H+ + Nicotinamide adenine dinucleotide - reduced  (cytosol)
   Genes: WP_056139014.1

99. Acetyl CoA C acyltransferase  cis hexadec 7 enoyl CoA (KAT24)
   3 oxo 9Z octadecenyl CoA + Coenzyme A => Acetyl-CoA + Cis hexadec 7 enoyl CoA  (cytosol)
   Genes: WP_056142885.1

100. 3 hydroxyacyl CoA dehydrogenase  3 oxo  7Z  hexadecenyl CoA (HACD25i)
   S 3 hydroxy 7Z hexadecenyl CoA + Nicotinamide adenine dinucleotide => 3 oxo 7Z hexadecenyl CoA + H+ + Nicotinamide adenine dinucleotide - reduced  (cytosol)
   Genes: WP_056139014.1

101. Acetyl CoA C acyltransferase  cis tetradec 5 enoyl CoA (KAT25)
   3 oxo 7Z hexadecenyl CoA + Coenzyme A => Acetyl-CoA + Cis tetradec 5 enoyl CoATetradecenoyl CoA n C141d5CoA  (cytosol)
   Genes: WP_056142885.1

102. 3 hydroxyacyl CoA dehydrogenase  3 oxo  5Z  tetradecenyl CoA (HACD26i)
   3-hydroxy-(5Z)-dodecenoyl-CoA + Nicotinamide adenine dinucleotide => 3 oxo 5Z tetradecenyl CoA + H+ + Nicotinamide adenine dinucleotide - reduced  (cytosol)
   Genes: WP_056139014.1

103. Acetyl CoA C acyltransferase  cis dodedec 3 enoyl CoA  C121d3 (KAT26)
   3 oxo 5Z tetradecenyl CoA + Coenzyme A => Acetyl-CoA + Cis dodedec 3 enoyl CoAdodedecenoyl CoA n C121d3CoA  (cytosol)
   Genes: WP_056142885.1

104. Dodecenyl coa cis trans isomerization  cis dodec 3 enoyl CoA (23CTI2)
   Cis dodedec 3 enoyl CoAdodedecenoyl CoA n C121d3CoA => Trans-Dodec-2-enoyl-CoA  (cytosol)

105. 3 hydroxyacyl CoA dehydrogenase  3 oxo  6Z  octadecenyl CoA (HACD27i)
   S 3 hydroxy 6Z octadecenyl CoA + Nicotinamide adenine dinucleotide => 3 oxo 6Z octadecenyl CoA + H+ + Nicotinamide adenine dinucleotide - reduced  (cytosol)
   Genes: WP_056139014.1

106. Acetyl CoA C acyltransferase  cis hexadec 4 enoyl CoA (KAT27)
   3 oxo 6Z octadecenyl CoA + Coenzyme A => Acetyl-CoA + Cis hexadec 4 enoyl CoA  (cytosol)
   Genes: WP_056142885.1

107. 3 hydroxyacyl CoA dehydrogenase  3 oxo  4Z  hexadecenyl CoA (HACD28i)
   S 3 hydroxy 4Z hexadecenyl CoA + Nicotinamide adenine dinucleotide => 3 oxo 4Z hexadecenyl CoA + H+ + Nicotinamide adenine dinucleotide - reduced  (cytosol)
   Genes: WP_056139014.1

108. Acetyl CoA C acyltransferase  cis tetradec 2 enoyl CoA (KAT28)
   3 oxo 4Z hexadecenyl CoA + Coenzyme A => Acetyl-CoA + Cis tetradec 2 enoyl CoATetradecenoyl CoA n C141 2Z CoA  (cytosol)
   Genes: WP_056142885.1

109. Cis trans enoyl CoA isomerase  cis tetradec 2 enoyl CoA (CTI1)
   Cis tetradec 2 enoyl CoATetradecenoyl CoA n C141 2Z CoA <=> Trans-Tetradec-2-enoyl-CoA  (cytosol)

110. 3 hydroxyacyl CoA dehydrogenase  3 oxo  9Z 12Z  octadec dienyl CoA (HACD29i)
   S 3 hydroxy 9Z 12Z octadecedienyl CoA + Nicotinamide adenine dinucleotide => 3 oxo 9Z 12Z octadec dienyl CoA + H+ + Nicotinamide adenine dinucleotide - reduced  (cytosol)
   Genes: WP_056139014.1

111. Acetyl CoA C acyltransferase  cis cis hexadec 7 10 dienoyl CoA (KAT29)
   3 oxo 9Z 12Z octadec dienyl CoA + Coenzyme A => Acetyl-CoA + Cis cis hexadec 7 10 dienoyl CoA  (cytosol)
   Genes: WP_056142885.1

112. 3 hydroxyacyl CoA dehydrogenase  3 oxo  7Z 10Z  hexadec dienyl CoA (HACD30i)
   3-hydroxy-(7Z,10Z)-hexadecadienoyl-CoA + Nicotinamide adenine dinucleotide => 3-oxo-(7Z,10Z)-hexadecadienoyl-CoA + H+ + Nicotinamide adenine dinucleotide - reduced  (cytosol)
   Genes: WP_056139014.1

113. Acetyl CoA C acyltransferase  cis cis tetradec 5 8 dienoyl CoA (KAT30)
   3-oxo-(7Z,10Z)-hexadecadienoyl-CoA + Coenzyme A => Acetyl-CoA + Cis cis tetradec 5 8 dienoyl CoA  (cytosol)
   Genes: WP_056142885.1

114. 3 hydroxyacyl CoA dehydrogenase  3 oxo  5Z 8Z  tetradec dienyl CoA (HACD31i)
   S 3 hydroxy 5Z 8Z tetradecedienyl CoA + Nicotinamide adenine dinucleotide => 3 oxo 5Z 8Z tetradec dienyl CoA + H+ + Nicotinamide adenine dinucleotide - reduced  (cytosol)
   Genes: WP_056139014.1

115. Acetyl CoA C acyltransferase  cis cis dodedec 3 6 dienoyl CoA (KAT31)
   3 oxo 5Z 8Z tetradec dienyl CoA + Coenzyme A => Acetyl-CoA + Cis cis dodedec 3 6 dienoyl CoA  (cytosol)
   Genes: WP_056142885.1

116. Cis trans isomerization  cis trans isomerization  3Z 6Z dodec dienoyl CoA (23CTI3)
   Cis cis dodedec 3 6 dienoyl CoA => Trans cis dodedec 2 6 dienoyl CoA  (cytosol)

117. 3 hydroxyacyl CoA dehydrogenase  3 oxo  6Z  dodedecenyl CoA (HACD32i)
   S 3 hydroxy 6Z dodedecenyl CoA + Nicotinamide adenine dinucleotide => 3 oxo 6Z dodedecenyl CoA + H+ + Nicotinamide adenine dinucleotide - reduced  (cytosol)
   Genes: WP_056139014.1

118. Acetyl CoA C acyltransferase  4 cis decenoyl CoA (KAT32)
   3 oxo 6Z dodedecenyl CoA + Coenzyme A => Acetyl-CoA + 4 cis decenoyl CoA  (cytosol)
   Genes: WP_056142885.1

119. 3 hydroxyacyl CoA dehydrogenase  3 oxo  4Z  decenyl CoA (HACD33i)
   3 Hydroxy 4Z decenoyl CoA + Nicotinamide adenine dinucleotide => 3 oxo 4Z decenoyl CoA + H+ + Nicotinamide adenine dinucleotide - reduced  (cytosol)
   Genes: WP_056139014.1

120. PLCD
   H2O + Phosphatidyl 1D myo inositol => 1,2-Diacyl-sn-glycerol (dihexadecanoyl, n-C16:0) + H+ + 1D-myo-Inositol 1-phosphate  (cytosol)